AGORA2 Staphylococcus aureus subsp aureus MN8: Unassigned
Organism: Staphylococcus aureus subsp aureus MN8
5 reactions and 4 genes.

- ATP + proton + Propionate -> Propinol adenylate + Diphosphate in the cytosol. Propanoate:CoA ligase (AMP-forming) irreversible, encoded by HMPREF0769_RS10405.
- Propinol adenylate + Coenzyme A <-> AMP + proton + Propanoyl-CoA in the cytosol. Propinol Adenylate:Coa Ligase (AMP-Forming) Ec:6.2.1.17 Ec:6.2.1.1, encoded by HMPREF0769_RS10405. MetaNetX MNXR5630.
- ATP + D-glycerate -> 3-Phospho-D-glycerate + ADP + proton in the cytosol. ATP:(R)-Glycerate 3-Phosphotransferase Ec:2.7.1.31, encoded by HMPREF0769_RS00855 or HMPREF0769_RS06080. MetaNetX MNXR2756.
- Isocitrate + Nicotinamide adenine dinucleotide phosphate <-> oxalatosuccinate(3-) + proton + Nicotinamide adenine dinucleotide phosphate - reduced in the cytosol. Isocitrate:NADP+ Oxidoreductase (Decarboxylating) Ec:1.1.1.42, encoded by HMPREF0769_RS10620. KEGG R01899; MetaNetX MNXR105340.
- oxalatosuccinate(3-) + proton -> 2-Oxoglutarate + Carbon dioxide in the cytosol. Oxalosuccinate:NADP+ Oxidoreductase (Decarboxylating) Ec:1.1.1.42, encoded by HMPREF0769_RS10620. KEGG R00268; MetaNetX MNXR105305.

Genes: HMPREF0769_RS10620, HMPREF0769_RS10405, HMPREF0769_RS00855, HMPREF0769_RS06080